SRR9275439.asm1 (Gibbons-Lab/2021_microbiome_course_data): Nicotinate and nicotinamide metabolism
Organism: an organism or community that the file does not name
3 reactions and 2 genes.
The model file names no subsystems; reactions are grouped by the subsystem or pathway that their identifiers have in BiGG, VMH, KEGG or MetaCyc, so a group may be only a fragment of its pathway.

1. L-aspartate oxidase (ASPO2), EC 1.4.1.21
   L-Aspartate + NAD+ => 2 H+ + Iminoaspartate + NADH  (cytosol)
   Genes: k141_10_48
   Rhea 42440, 42441; KEGG R07410; MetaNetX MNXR96089

2. L-aspartate oxidase (ASPO2y), EC 1.4.1.21
   L-Aspartate + NADP+ => 2 H+ + Iminoaspartate + NADPH  (cytosol)
   Genes: k141_10_48
   Rhea 42444, 42445; KEGG R07407; MetaNetX MNXR96090

3. NAPRTase (rev) (NAPRT), EC 2.4.2.11
   H+ + Nicotinate + 5-Phospho-alpha-D-ribose 1-diphosphate <=> Nicotinate D-ribonucleotide + Diphosphate  (cytosol)
   Genes: k141_33_113
   Rhea 13393, 13394; MetaNetX MNXR101910